One subsystem of metaCycRxns (SysBioChalmers/RAVEN), a genome-scale metabolic model of an organism or community that the file does not name: 3 reactions.

- (-)-ABA + O2 + Red-NADPH-Hemoprotein-Reductases => 8'-Hydroxyabscisate + Flavin + H2O. abscisate,NADPH:oxygen oxidoreductase (8'-hydroxylating), no gene assigned.
- 8'-Hydroxyabscisate => Phaseic acid. rxn07407, no gene assigned.
- Phaseic acid + A(H2) => an oxidized electron carrier + (-)-dihydroxyphaseic acid. phaseic acid dehydrogenase, no gene assigned.

Subsystem: abscisic acid degradation to phaseic acid